Nucleotide metabolism - Dermatobacter hominis
KEGG pathway dhi01232
Organism: Dermatobacter hominis (Prokaryotes > Bacteria > Actinomycetota > Dermatobacter)
The steps and any description are KEGG's general ones. This genome's genes are matched to them by orthology.
Only part of this genome's gene assignments is listed here.
Class: Pathway map

[Deoxyribonucleotide biosynthesis, ADP/GDP/CDP/UDP => dATP/dGTP/dCTP/dUTP (module M00053, complete in this genome)]
1) ADP => dADP. dADP + Thioredoxin disulfide + H2O <=> Thioredoxin + ADP (R02017, EC 1.17.4.1). Catalysed by ribonucleoside-diphosphate reductase alpha chain: LH044_04535, LH044_21610; ribonucleoside-diphosphate reductase beta chain: LH044_21615.
2) dADP <=> dATP. ATP + dADP <=> ADP + dATP (R01137, EC 2.7.4.6). Catalysed by nucleoside-diphosphate kinase: ndk (LH044_20605).
3) New starting compound: GDP => dGDP. dGDP + Thioredoxin disulfide + H2O <=> GDP + Thioredoxin (R02019, EC 1.17.4.1). Catalysed by ribonucleoside-diphosphate reductase alpha chain: LH044_04535, LH044_21610; ribonucleoside-diphosphate reductase beta chain: LH044_21615.
4) dGDP <=> dGTP. ATP + dGDP <=> ADP + dGTP (R01857, EC 2.7.4.6). Catalysed by nucleoside-diphosphate kinase: ndk.
5) New starting compound: CDP => dCDP. dCDP + Thioredoxin disulfide + H2O <=> Thioredoxin + CDP (R02024, EC 1.17.4.1). Catalysed by ribonucleoside-diphosphate reductase alpha chain: LH044_04535, LH044_21610; ribonucleoside-diphosphate reductase beta chain: LH044_21615.
6) dCDP <=> dCTP. ATP + dCDP <=> ADP + dCTP (R02326, EC 2.7.4.6). Catalysed by nucleoside-diphosphate kinase: ndk.
7) New starting compound: UDP <=> dUDP. dUDP + Thioredoxin disulfide + H2O <=> Thioredoxin + UDP (R02018, EC 1.17.4.1). Catalysed by ribonucleoside-diphosphate reductase alpha chain: LH044_04535, LH044_21610; ribonucleoside-diphosphate reductase beta chain: LH044_21615.
8) dUDP <=> dUTP. ATP + dUDP <=> ADP + dUTP (R02331, EC 2.7.4.6). Catalysed by nucleoside-diphosphate kinase: ndk.

[Guanine ribonucleotide biosynthesis, IMP => GDP,GTP (module M00050, complete in this genome)]
1) IMP => Xanthosine 5'-phosphate. IMP + NAD+ + H2O <=> Xanthosine 5'-phosphate + NADH + H+ (R01130, EC 1.1.1.205). Catalysed by IMP dehydrogenase: LH044_10735, guaB (LH044_10760).
2) Xanthosine 5'-phosphate => GMP. ATP + Xanthosine 5'-phosphate + Ammonia <=> AMP + Diphosphate + GMP (R01230, EC 6.3.5.2). Catalysed by GMP synthase (glutamine-hydrolysing): guaA (LH044_10730). Alternatively: ATP + Xanthosine 5'-phosphate + L-Glutamine + H2O <=> AMP + Diphosphate + GMP + L-Glutamate (R01231, EC 6.3.5.2). Catalysed by GMP synthase (glutamine-hydrolysing): guaA.
3) GMP <=> GDP. ATP + GMP <=> ADP + GDP (R00332, EC 2.7.4.8). Catalysed by guanylate kinase: LH044_01365.
4) GDP <=> GTP. ATP + GDP <=> ADP + GTP (R00330, EC 2.7.4.6). Catalysed by nucleoside-diphosphate kinase: ndk.

[Pyrimidine ribonucleotide biosynthesis, UMP => UDP/UTP,CDP/CTP (module M00052, complete in this genome)]
1) UMP <=> UDP. ATP + UMP <=> ADP + UDP (R00158, EC 2.7.4.22). Catalysed by uridylate kinase: pyrH (LH044_04850).
2) UDP <=> UTP. ATP + UDP <=> ADP + UTP (R00156, EC 2.7.4.6). Catalysed by nucleoside-diphosphate kinase: ndk.
3) UTP => CTP. ATP + UTP + Ammonia <=> ADP + Orthophosphate + CTP (R00571, EC 6.3.4.2). Catalysed by CTP synthase: LH044_01650. Alternatively: ATP + UTP + L-Glutamine + H2O <=> ADP + Orthophosphate + CTP + L-Glutamate (R00573, EC 6.3.4.2). Catalysed by CTP synthase: LH044_01650.
4) CTP <=> CDP. ATP + CDP <=> ADP + CTP (R00570, EC 2.7.4.6). Catalysed by nucleoside-diphosphate kinase: ndk.

[Adenine ribonucleotide biosynthesis, IMP => ADP,ATP (module M00049, complete in this genome)]
1) IMP => N6-(1,2-Dicarboxyethyl)-AMP. GTP + IMP + L-Aspartate <=> GDP + Orthophosphate + N6-(1,2-Dicarboxyethyl)-AMP (R01135, EC 6.3.4.4). Catalysed by adenylosuccinate synthase: LH044_12210.
2) N6-(1,2-Dicarboxyethyl)-AMP => AMP. N6-(1,2-Dicarboxyethyl)-AMP <=> Fumarate + AMP (R01083, EC 4.3.2.2). Catalysed by adenylosuccinate lyase: purB (LH044_12180).
3) AMP <=> ADP. ATP + AMP <=> 2 ADP (R00127, EC 2.7.4.3). Catalysed by adenylate kinase: LH044_10925.
4) ADP <=> ATP. ATP + NDP <=> ADP + Nucleoside triphosphate (R00331, EC 2.7.4.6). Catalysed by nucleoside-diphosphate kinase: ndk.

[Pyrimidine deoxyribonucleotide biosynthesis, UDP => dTTP (module M00938, partly present)]
1) UDP <=> dUDP. Reaction R02018 (LH044_04535, LH044_21610, LH044_21615), as in step 7 of module M00053.
2) dUDP <=> dUTP. Reaction R02331 (ndk), as in step 8 of module M00053.
3) dUTP => dUMP. dUTP + H2O <=> dUMP + Diphosphate (R02100, EC 3.6.1.23). Catalysed by dUTP diphosphatase: dut (LH044_11925).
4) dUMP => dTMP. Reaction R02101 or R06613.
5) dTMP => dTDP. ATP + dTMP <=> ADP + dTDP (R02094, EC 2.7.4.9). Catalysed by dTMP kinase: LH044_13900, tmk (LH044_13905).
6) dTDP <=> dTTP. ATP + dTDP <=> ADP + dTTP (R02093, EC 2.7.4.6). Catalysed by nucleoside-diphosphate kinase: ndk.

[Adenine ribonucleotide degradation, AMP => Urate (module M00958, partly present)]
1) AMP => IMP. Reaction R00181.
2) IMP => Inosine. IMP + H2O <=> Inosine + Orthophosphate (R01126, EC 3.1.3.5). Catalysed by 5'/3'-nucleotidase: LH044_15800, LH044_17755, LH044_18810.
3) From the substrate of step 1: AMP => Adenosine. AMP + H2O <=> Adenosine + Orthophosphate (R00183, EC 3.1.3.5). Catalysed by 5'/3'-nucleotidase: LH044_15800, LH044_17755, LH044_18810.
4) Adenosine => Inosine. Adenosine + H2O <=> Inosine + Ammonia (R01560, EC 3.5.4.4). Catalysed by adenosine deaminase: add (LH044_10570), LH044_18460; purine-nucleoside/S-methyl-5'-thioadenosine phosphorylase / adenosine deaminase: LH044_00235.
5) Inosine <=> Hypoxanthine. Inosine + Orthophosphate <=> Hypoxanthine + alpha-D-Ribose 1-phosphate (R01863, EC 2.4.2.1). Catalysed by purine-nucleoside phosphorylase: LH044_09270; purine-nucleoside/S-methyl-5'-thioadenosine phosphorylase / adenosine deaminase: LH044_00235.
6) Hypoxanthine => Xanthine. Reaction R01768 or R01769.
7) Xanthine => Urate. Reaction R02103 or R02107.

[Guanine ribonucleotide degradation, GMP => Urate (module M00959, partly present)]
1) GMP => Guanosine. GMP + H2O <=> Guanosine + Orthophosphate (R01227, EC 3.1.3.5). Catalysed by 5'/3'-nucleotidase: LH044_15800, LH044_17755, LH044_18810.
2) Guanosine <=> Guanine. Guanosine + Orthophosphate <=> Guanine + alpha-D-Ribose 1-phosphate (R02147, EC 2.4.2.1). Catalysed by purine-nucleoside phosphorylase: LH044_09270; purine-nucleoside/S-methyl-5'-thioadenosine phosphorylase / adenosine deaminase: LH044_00235.
3) Guanine => Xanthine. Reaction R01676.
4) Xanthine => Urate. Reaction R02103 or R02107.

[Further reactions]
* Adenine => Hypoxanthine. Adenine + H2O <=> Hypoxanthine + Ammonia (R01244, EC 3.5.4.2). Catalysed by adenine deaminase: LH044_10055; adenine deaminase: add (LH044_00960), add (LH044_19420).
* Hypoxanthine => IMP. IMP + Diphosphate <=> Hypoxanthine + 5-Phospho-alpha-D-ribose 1-diphosphate (R01132, EC 2.4.2.8). Catalysed by hypoxanthine phosphoribosyltransferase: hpt (LH044_13985).
* dGTP => Deoxyguanosine. dGTP + H2O <=> Deoxyguanosine + Triphosphate (R01856, EC 3.1.5.1). Catalysed by dGTPase: LH044_20665.
* dGMP => Deoxyguanosine. dGMP + H2O <=> Deoxyguanosine + Orthophosphate (R01968, EC 3.1.3.5). Catalysed by 5'/3'-nucleotidase: LH044_15800, LH044_17755, LH044_18810.
* Deoxyguanosine <=> Guanine. Deoxyguanosine + Orthophosphate <=> Guanine + 2-Deoxy-D-ribose 1-phosphate (R01969, EC 2.4.2.1). Catalysed by purine-nucleoside phosphorylase: LH044_09270.
* Guanine => GMP. GMP + Diphosphate <=> Guanine + 5-Phospho-alpha-D-ribose 1-diphosphate (R01229, EC 2.4.2.8). Catalysed by hypoxanthine phosphoribosyltransferase: hpt.
* dGMP <=> dGDP. ATP + dGMP <=> ADP + dGDP (R02090, EC 2.7.4.8). Catalysed by guanylate kinase: LH044_01365.
* Cytosine => Uracil. Cytosine + H2O <=> Uracil + Ammonia (R00974, EC 3.5.4.1). Catalysed by cytosine/creatinine deaminase: LH044_00580.
* Uracil => UMP. UMP + Diphosphate <=> Uracil + 5-Phospho-alpha-D-ribose 1-diphosphate (R00966, EC 2.4.2.9). Catalysed by pyrimidine operon attenuation protein / uracil phosphoribosyltransferase: pyrR (LH044_01320).
* UMP => Uridine. UMP + H2O <=> Uridine + Orthophosphate (R00963, EC 3.1.3.5). Catalysed by 5'/3'-nucleotidase: LH044_15800, LH044_17755, LH044_18810.
* Uridine <=> Uracil. Uridine + Orthophosphate <=> Uracil + alpha-D-Ribose 1-phosphate (R01876, EC 2.4.2.3). Catalysed by uridine phosphorylase: LH044_04660.
* CMP => Cytidine. CMP + H2O <=> Cytidine + Orthophosphate (R00511, EC 3.1.3.5). Catalysed by 5'/3'-nucleotidase: LH044_15800, LH044_17755, LH044_18810.
* CMP <=> CDP. ATP + CMP <=> ADP + CDP (R00512, EC 2.7.4.25). Catalysed by CMP/dCMP kinase: cmk (LH044_01705).
* dUMP => dUDP. ATP + dUMP <=> ADP + dUDP (R02098, EC 2.7.4.9). Catalysed by dTMP kinase: LH044_13900, tmk.
* dUMP => Deoxyuridine. dUMP + H2O <=> Deoxyuridine + Orthophosphate (R02102, EC 3.1.3.5). Catalysed by 5'/3'-nucleotidase: LH044_15800, LH044_17755, LH044_18810.
* dCMP => Deoxycytidine. dCMP + H2O <=> Deoxycytidine + Orthophosphate (R01664, EC 3.1.3.5). Catalysed by 5'/3'-nucleotidase: LH044_15800, LH044_17755, LH044_18810.
* dCMP <=> dCDP. ATP + dCMP <=> ADP + dCDP (R01665, EC 2.7.4.25). Catalysed by CMP/dCMP kinase: cmk.
* dCTP => dUTP. dCTP + H2O <=> dUTP + Ammonia (R02325, EC 3.5.4.13). Catalysed by dCTP deaminase: dcd (LH044_12290).
* dTMP => Thymidine. dTMP + H2O <=> Thymidine + Orthophosphate (R01569, EC 3.1.3.5). Catalysed by 5'/3'-nucleotidase: LH044_15800, LH044_17755, LH044_18810.
* dTTP => dTMP. dTTP + H2O <=> dTMP + Diphosphate (R11323, EC 3.6.1.-). Catalysed by nucleoside triphosphate pyrophosphatase: LH044_18965.
* Adenosine <=> Adenine. Adenosine + Orthophosphate <=> Adenine + alpha-D-Ribose 1-phosphate (R01561, EC 2.4.2.1). Catalysed by purine-nucleoside phosphorylase: LH044_09270; purine-nucleoside/S-methyl-5'-thioadenosine phosphorylase / adenosine deaminase: LH044_00235.
* Xanthine => Xanthosine 5'-phosphate. Xanthosine 5'-phosphate + Diphosphate <=> Xanthine + 5-Phospho-alpha-D-ribose 1-diphosphate (R02142, EC 2.4.2.8). Catalysed by hypoxanthine phosphoribosyltransferase: hpt.
* Xanthosine 5'-phosphate => Xanthosine. Xanthosine 5'-phosphate + H2O <=> Xanthosine + Orthophosphate (R02719, EC 3.1.3.5). Catalysed by 5'/3'-nucleotidase: LH044_15800, LH044_17755, LH044_18810.
* Xanthosine <=> Xanthine. Xanthosine + Orthophosphate <=> Xanthine + alpha-D-Ribose 1-phosphate (R02297, EC 2.4.2.1). Catalysed by purine-nucleoside phosphorylase: LH044_09270.
* UTP => UMP. UTP + H2O <=> UMP + Diphosphate (R00662, EC 3.6.1.-). Catalysed by nucleoside triphosphate pyrophosphatase: LH044_18965.
* CTP => CMP. CTP + H2O <=> CMP + Diphosphate (R00515, EC 3.6.1.-). Catalysed by nucleoside triphosphate pyrophosphatase: LH044_18965.
* XTP => Xanthosine 5'-phosphate. XTP + H2O <=> Xanthosine 5'-phosphate + Diphosphate (R02720, EC 3.6.1.66). Catalysed by XTP/dITP diphosphohydrolase: rdgB (LH044_20265).
* dIDP <=> dITP. ATP + dIDP <=> ADP + dITP (R03530, EC 2.7.4.6). Catalysed by nucleoside-diphosphate kinase: ndk.
* dITP => 2'-Deoxyinosine 5'-phosphate. dITP + H2O <=> 2'-Deoxyinosine 5'-phosphate + Diphosphate (R03531, EC 3.6.1.66). Catalysed by XTP/dITP diphosphohydrolase: rdgB.
* 2'-Deoxyinosine 5'-phosphate => Deoxyinosine. 2'-Deoxyinosine 5'-phosphate + H2O <=> Deoxyinosine + Orthophosphate (R12958, EC 3.1.3.5). Catalysed by 5'/3'-nucleotidase: LH044_15800, LH044_17755, LH044_18810.
* Deoxyinosine <=> Hypoxanthine. Deoxyinosine + Orthophosphate <=> Hypoxanthine + 2-Deoxy-D-ribose 1-phosphate (R02748, EC 2.4.2.1). Catalysed by purine-nucleoside phosphorylase: LH044_09270.
* IDP <=> ITP. ATP + IDP <=> ADP + ITP (R00722, EC 2.7.4.6). Catalysed by nucleoside-diphosphate kinase: ndk.
* dAMP <=> dADP. ATP + dAMP <=> ADP + dADP (R01547, EC 2.7.4.3). Catalysed by adenylate kinase: LH044_10925.
* dAMP => Deoxyadenosine. dAMP + H2O <=> Deoxyadenosine + Orthophosphate (R02088, EC 3.1.3.5). Catalysed by 5'/3'-nucleotidase: LH044_15800, LH044_17755, LH044_18810.
* Deoxyadenosine => Deoxyinosine. Deoxyadenosine + H2O <=> Deoxyinosine + Ammonia (R02556, EC 3.5.4.4). Catalysed by adenosine deaminase: add, LH044_18460.
* Deoxyadenosine <=> Adenine. Deoxyadenosine + Orthophosphate <=> Adenine + 2-Deoxy-D-ribose 1-phosphate (R02557, EC 2.4.2.1). Catalysed by purine-nucleoside phosphorylase: LH044_09270.

[Modules complete in this genome]
* Adenine ribonucleotide biosynthesis, IMP => ADP,ATP (M00049)
* Guanine ribonucleotide biosynthesis, IMP => GDP,GTP (M00050)
* Pyrimidine ribonucleotide biosynthesis, UMP => UDP/UTP,CDP/CTP (M00052)
* Deoxyribonucleotide biosynthesis, ADP/GDP/CDP/UDP => dATP/dGTP/dCTP/dUTP (M00053)
